Transport of unknown mechanism in an organism or community that the file does not name
Subsystem of AA5 (Toepfer-Lab/C7-maize-syncom), a genome-scale metabolic model of an organism or community that the file does not name. It holds 3 reactions.
The model file names no subsystems; reactions are grouped by the subsystem or pathway that their identifiers have in BiGG, VMH, KEGG or MetaCyc, so a group may be only a fragment of its pathway.

- 4-Aminobenzoate [cytosol] ⇌ 4-Aminobenzoate [extracellular space]. 4 Aminobenzoate mitochondrial transport via diffusion, no gene assigned.
- Acetamide [extracellular space] → Acetamide [cytosol]. Acetamide transport, extracellular, no gene assigned.
- Thiamin [extracellular space] ⇌ Thiamin [cytosol]. Thiamine transprot (passive - red blood cell), no gene assigned.